NAD metabolism in Actinomyces georgiae DSM 6843
Subsystem of AGORA 1.03 Actinomyces georgiae DSM 6843, a genome-scale metabolic model of Actinomyces georgiae DSM 6843. It holds 13 reactions and 10 genes.

- ATP + NAD+ → ADP + H+ + NADP+ in the cytosol. NAD Kinase (EC 2.7.1.23), encoded by g.207006.CDS.1641.
- dTTP + NAD+ → dTDP + H+ + NADP+ in the cytosol. NAD kinase (dTTP) (EC 2.7.1.23), encoded by g.207006.CDS.1641.
- ATP + H+ + NMN → NAD+ + Diphosphate in the cytosol. nicotinamide-nucleotide adenylyltransferase (EC 2.7.7.1, 2.7.7.18), encoded by g.207006.CDS.1913.
- ADP + H+ + NMN → ATP + N-Ribosylnicotinamide in the cytosol. NMN phosphatase, encoded by g.207006.CDS.1282.
- phosphate + N-Ribosylnicotinamide ⇌ H+ + Nicotinamide + alpha-D-Ribose 1-phosphate in the cytosol. Purine-Nucleoside Phosphorylase (EC 2.4.2, 2.4.2.1), encoded by g.207006.CDS.2064 or g.207006.CDS.796.
- H2O + Nicotinamide → Nicotinate + Ammonium in the cytosol. nicotinamidase (EC 3.5.1.19), encoded by g.207006.CDS.1457.
- H+ + Nicotinate + 5-Phospho-alpha-D-ribose 1-diphosphate → Nicotinate D-ribonucleotide + Diphosphate in the cytosol. NAPRTase (EC 2.4.2.11), encoded by g.207006.CDS.140.
- ATP + H+ + Nicotinate D-ribonucleotide → Deamino-NAD+ + Diphosphate in the cytosol. Nicotinate-Nucleotide Adenylyltransferase (EC 2.7.7.1, 2.7.7.18), encoded by g.207006.CDS.1913 or g.207006.CDS.1913.
- ATP + Deamino-NAD+ + Ammonium → AMP + H+ + NAD+ + Diphosphate in the cytosol. NAD synthase (nh3) (EC 6.3.1.5, 6.3.5.1), encoded by g.207006.CDS.2017.
- ATP + Deamino-NAD+ + L-glutamine + H2O → AMP + L-glutamate(1-) + H+ + NAD+ + Diphosphate in the cytosol. NAD Synthase (Glutamine-Hydrolysing) (EC 6.3.5.1), encoded by g.207006.CDS.2017.
- 5,6-Dimethylbenzimidazole + Nicotinate D-ribonucleotide → N1-(5-Phospho-alpha-D-ribosyl)-5,6-dimethylbenzimidazole + H+ + Nicotinate in the cytosol. Nicotinate-nucleotide dimethylbenzimidazole phosphoribosyltransferase (EC 2.4.2.21), encoded by unknown gene.
- H+ + Nicotinate + alpha-D-Ribose 1-phosphate ⇌ Nicotinate D-ribonucleoside + phosphate in the cytosol. nucleotide phosphatase (EC 2.4.2.1), encoded by g.207006.CDS.796 or g.207006.CDS.2064.
- H2O + Nicotinate D-ribonucleotide → Nicotinate D-ribonucleoside + phosphate in the cytosol. Nicotinate D-Ribonucleotide Phosphohydrolase (EC 3.1.3.-, 3.1.3.5), encoded by g.207006.CDS.383 or g.207006.CDS.1978.